Propanoate metabolism in Sebaldella termitidis ATCC 33386
Subsystem of KBase model GCF_000024405.1, a genome-scale metabolic model of Sebaldella termitidis ATCC 33386. It holds 6 reactions and 13 genes.
The model file names no subsystems; reactions are grouped by the subsystem or pathway that their identifiers have in BiGG, VMH, KEGG or MetaCyc, so a group may be only a fragment of its pathway.

1. 2-Methyl-3-oxopropanoate:NAD+ oxidoreductase (CoA-propanoylating) (rxn00671_c0), EC 1.2.1.27
   NAD + CoA + 3-Oxo-2-methylpropanoate ⇌ NADH + CO2 + Propionyl-CoA  (cytosol)
   Genes: STERM_RS19925

2. propanoyl-CoA:formate C-propanoyltransferase (rxn04794_c0), EC 2.3.1.-, 2.3.1.54
   CoA + 2-Oxobutyrate ⇌ Formate + Propionyl-CoA  (cytosol)
   Genes: STERM_RS14900 and STERM_RS09520 and STERM_RS05300 and STERM_RS13355 and STERM_RS16075 and STERM_RS18315

3. propanoyl-CoA:phosphate propanoyltransferase (rxn00670_c0), EC 2.3.1.-, 2.3.1.222, 2.3.1.8
   Phosphate + Propionyl-CoA ⇌ CoA + Propionyl phosphate  (cytosol)
   Genes: STERM_RS03045

4. ATP:propanoate phosphotransferase (rxn00985_c0), EC 2.7.2.1, 2.7.2.15
   ATP + Propionate ⇌ ADP + Propionyl phosphate  (cytosol)
   Genes: STERM_RS03050

5. Propane-1,2-diol hydro-lyase (rxn01709_c0), EC 4.2.1.28
   1,2-Propanediol → H2O + Propanal  (cytosol)
   Genes: STERM_RS05085 or STERM_RS05095 or STERM_RS05090

6. glycerone-phosphate phosphate-lyase (methylglyoxal-forming) (rxn00748_c0), EC 4.2.3.3
   Glycerone-phosphate → Phosphate + 2-Oxopropanal  (cytosol)
   Genes: STERM_RS10240